Lipopolysaccharide biosynthesis in Prochlorococcus marinus subsp. pastoris str. CCMP1986
Subsystem of KBase model GCF_000011465.1, a genome-scale metabolic model of Prochlorococcus marinus subsp. pastoris str. CCMP1986. It holds 18 reactions and 6 genes.
The model file names no subsystems; reactions are grouped by the subsystem or pathway that their identifiers have in BiGG, VMH, KEGG or MetaCyc, so a group may be only a fragment of its pathway.

1. (R)-3-Hydroxytetradecanoly-[acyl-carrier-protein]:UDP-N-acetyl-glucosamine 3-O-(3-hydroxytetradecanoyl)transferase (rxn06729_c0), EC 2.3.1.129
   UDP-N-acetylglucosamine + H+ + HMA → UDP-3-O-(beta-hydroxymyristoyl)-N-acetylglucosamine + ACP  (cytosol)
   Genes: TX50_RS07165

2. UDP-3-O-[(3R)-3-hydroxymyristoyl]-N-acetylglucosamine amidohydrolase (rxn03146_c0), EC 3.5.1.108
   H2O + UDP-3-O-(beta-hydroxymyristoyl)-N-acetylglucosamine ⇌ Acetate + UDP-3-O-(beta-hydroxymyristoyl)-D-glucosamine  (cytosol)
   Genes: TX50_RS07175

3. (3R)-3-hydroxymyristoyl-[acyl-carrier protein]:UDP-3-O-[(3R)-3-hydroxymyristoyl]-alpha-D-glucosamine N-acetyltransferase (rxn06723_c0), EC 2.3.1.191
   UDP-3-O-(beta-hydroxymyristoyl)-D-glucosamine + HMA → UDP-2,3-bis(3-hydroxytetradecanoyl)glucosamine + ACP  (cytosol)
   Genes: TX50_RS04200

4. UDP-2,3-bis(3-hydroxytetradecanoyl)glucosamine:2,3-bis-(3-hydroxytetradecanoyl)-alpha-D-glucosaminyl-1-phosphate 2,3-bis(3-hydroxytetradecanoyl)-glucosaminyltransferase (rxn03159_c0), EC 2.4.1.182
   UDP-2,3-bis(3-hydroxytetradecanoyl)glucosamine + Lipid X ⇌ UDP + Lipid A disaccharide  (cytosol)
   Genes: TX50_RS07160 and TX50_RS00310

5. ATP:2,3,2',3'-tetrakis(3-hydroxytetradecanoyl)-D-glucosaminyl-beta-D-1,6-glucosaminyl-alpha-phosphate 4-O'-phosphotransferase (rxn03181_c0), EC 2.7.1.130
   ATP + Lipid A disaccharide → ADP + H+ + Lipid IV(A)  (cytosol)

6. CMP-3-deoxy-D-manno-oct-2-ulosonate:lipid IVA 3-deoxy-D-manno-oct-2-ulosonate transferase (rxn03182_c0), EC 2.4.99.12
   CMP-KDO + Lipid IV(A) → CMP + H+ + KDO-lipid IV(A)  (cytosol)

7. CMP-3-deoxy-D-manno-oct-2-ulosonate:(KDO)-lipid IVA 3-deoxy-D-manno-oct-2-ulosonate transferase (rxn03439_c0), EC 2.4.99.13
   CMP-KDO + KDO-lipid IV(A) → CMP + H+ + kdo2-lipid iva  (cytosol)

8. Endotoxin Synthesis (lauroyl transferase) (rxn06865_c0), EC 2.3.1.-, 2.3.1.241
   kdo2-lipid iva + Dodecanoyl-ACP → Lauroyl-KDO2-lipid IV(A) + ACP  (cytosol)

9. Endotoxin Synthesis (myristoyl transferase) (rxn06848_c0), EC 2.3.1.-
   Lauroyl-KDO2-lipid IV(A) + Myristoyl-ACP → kdo2-lipid a + ACP  (cytosol)

10. UDP-2,3-bis[(3R)-3-hydroxymyristoyl]-alpha-D-glucosamine 2,3-bis[(3R)-3-hydroxymyristoyl]-beta-D-glucosaminyl 1-phosphate phosphohydrolase (rxn03130_c0), EC 3.6.1.54
   H2O + UDP-2,3-bis(3-hydroxytetradecanoyl)glucosamine → 2 H+ + UMP + Lipid X  (cytosol)

11. D-glycero-beta-D-manno-heptose-7-phosphate aldose-ketose-isomerase (rxn03917_c0), EC 5.3.1.28
   Sedoheptulose7-phosphate → D-Glycero-D-manno-heptose7-phosphate  (cytosol)

12. ATP:D-glycero-beta-D-manno-heptose 7-phosphate 1-phosphotransferase (rxn03918_c0), EC 2.7.1.167
   ATP + D-Glycero-D-manno-heptose7-phosphate → ADP + H+ + D-Glycero-D-manno-heptose1-7-bisphosphate  (cytosol)

13. D-glycero-beta-D-manno-heptose 1,7-bisphosphate 7-phosphohydrolase (rxn03919_c0), EC 3.1.3.82
   H2O + D-Glycero-D-manno-heptose1-7-bisphosphate → Phosphate + D-Glycero-D-manno-heptose1-phosphate  (cytosol)
   Genes: TX50_RS06545

14. ATP:D-glycero-beta-D-manno-heptose 1-phosphate adenylyltransferase (rxn03916_c0), EC 2.7.7.70
   ATP + D-Glycero-D-manno-heptose1-phosphate → PPi + ADP-D-glycero-D-manno-heptose  (cytosol)

15. ADP-D-glycero-D-manno-heptose 6-epimerase (rxn03511_c0), EC 5.1.3.20
   ADP-D-glycero-D-manno-heptose → ADP-L-glycero-D-manno-heptose  (cytosol)

16. phosphoenolpyruvate:D-arabinose-5-phosphate C-(1-carboxyvinyl)transferase (phosphate-hydrolysing, 2-carboxy-2-oxoethyl-forming) (rxn02331_c0), EC 2.5.1.55, 4.1.2.16
   H2O + Phosphoenolpyruvate + D-Arabinose5-phosphate → Phosphate + 3-Deoxy-D-manno-octulosonate8-phosphate  (cytosol)

17. 3-Deoxy-D-manno-octulosonate-8-phosphate 8-phosphohydrolase (rxn02404_c0), EC 3.1.3.45
   H2O + 3-Deoxy-D-manno-octulosonate8-phosphate → Phosphate + KDO  (cytosol)

18. CTP:3-deoxy-D-manno-octulosonate cytidylyltransferase (rxn02405_c0), EC 2.7.7.38
   CTP + KDO → PPi + H+ + CMP-KDO  (cytosol)